Phosphonate and phosphinate metabolism - Plasmodium falciparum HB3
KEGG pathway pfh00440
Organism: Plasmodium falciparum HB3 (Eukaryotes > Protists > Alveolates > Apicomplexans)
Derived from the reference map by orthology, which does not show that the pathway is active here.
Class: Metabolism > Metabolism of other amino acids

[Reactions]
  2-Aminoethylphosphonate => CMP-2-aminoethylphosphonate. CTP + 2-Aminoethylphosphonate <=> Diphosphate + CMP-2-aminoethylphosphonate (R04247, EC 2.7.7.14). Catalysed by ethanolamine-phosphate cytidylyltransferase: PFHG_05091.
  CMP-2-aminoethylphosphonate => Diacylglyceryl-2-aminoethylphosphonate. CMP-2-aminoethylphosphonate + 1,2-Diacyl-sn-glycerol <=> CMP + Diacylglyceryl-2-aminoethylphosphonate (R04920, EC 2.7.8.1). Catalysed by ethanolaminephosphotransferase: PFHG_00636.
  N-Trimethyl-2-aminoethylphosphonate => CMP-N-trimethyl-2-aminoethylphosphonate. CTP + N-Trimethyl-2-aminoethylphosphonate <=> Diphosphate + CMP-N-trimethyl-2-aminoethylphosphonate (R02590, EC 2.7.7.15). Catalysed by choline-phosphate cytidylyltransferase: PFHG_04662.
